Nitrogen metabolism in uncultured Bacteroides sp.
Subsystem of 162156.0 (lanl/friendlyNets), a genome-scale metabolic model of uncultured Bacteroides sp.. It holds 4 reactions and 3 genes.
The model file names no subsystems; reactions are grouped by the subsystem or pathway that their identifiers have in BiGG, VMH, KEGG or MetaCyc, so a group may be only a fragment of its pathway.

1. carbonate hydro-lyase (carbon-dioxide-forming) (rxn00102_c0), EC 4.2.1.1
   H+ + H2CO3 ⇌ H2O + CO2  (cytosol)
   Genes: SCJ85532.1

2. ammonia:NAD+ oxidoreductase (rxn00109_c0), EC 1.7.1.10, 1.7.99.1
   H2O + NAD + NH3 ⇌ Hydroxylamine + NADH + 2 H+  (cytosol)
   Genes: SCJ99609.1

3. ammonia:ferricytochrome-c oxidoreductase (rxn03978_c0), EC 1.7.2.2
   6 Cytochrome c3+ + 2 H2O + NH3 ⇌ Nitrite + 6 Cytochrome c2+ + 8 H+  (cytosol)
   Genes: SCJ99587.1

4. carbamate hydro-lyase (rxn05064_c0), EC 3.5.1.110, 4.2.1.104
   Carbamate + 2 H+ → CO2 + NH3  (cytosol)